One subsystem of AGORA2 Klebsiella oxytoca 10 5243, a genome-scale metabolic model of Klebsiella oxytoca 10 5243, version 2.01: 8 reactions and 14 genes.
Reactions are grouped by the subsystem they have in other AGORA2 strains.

reaction | equation | compartment | EC | gene rule | PMID
(5-Glutamyl)-peptide:amino-acid 5-glutamyltransferase | L-3-Cyanoalanine + L-glutamate + H+ <-> gamma-Glutamyl-beta-cyanoalanine + H2O | cytoplasm | 2.3.2.2 | HMPREF9687_RS07470 or HMPREF9687_RS22360 | -
(5-Glutamyl)-peptide:amino-acid 5-glutamyltransferase | L-3-Cyanoalanine + L-glutamate + 2 H+ -> gamma-Glutamyl-3-aminopropiononitrile + CO2 + H2O | cytoplasm | 2.3.2.2 | HMPREF9687_RS07470 or HMPREF9687_RS22360 | -
Alanyl Aminopeptidase (Cys-Gly) | L-cysteinylglycine + H2O -> L-cysteine + Glycine | cytoplasm | 3.4.11.1, 3.4.11.2, 3.4.11.23, 3.4.13.-, 3.4.13.18 | HMPREF9687_RS04315 or HMPREF9687_RS19115 or HMPREF9687_RS18845 or HMPREF9687_RS02260 or HMPREF9687_RS22740 or HMPREF9687_RS26850 or HMPREF9687_RS23280 or HMPREF9687_RS12650 or HMPREF9687_RS23280 | -
Gamma-Glutamylcysteine Synthetase | ATP + L-cysteine + L-glutamate -> ADP + gamma-L-Glutamyl-L-cysteine + H+ + phosphate | cytoplasm | 6.3.2.2 | HMPREF9687_RS11860 | -
Glutathione Synthetase | ATP + gamma-L-Glutamyl-L-cysteine + Glycine -> ADP + Reduced glutathione + H+ + phosphate | cytoplasm | 6.3.2.3 | HMPREF9687_RS09670 | -
Glutathione Peroxidase | 2 Reduced glutathione + Hydrogen peroxide -> Oxidized glutathione + 2 H2O | cytoplasm | 1.11.1.9 | HMPREF9687_RS17065 | -
glutathione disulfide reductase | 2 Reduced glutathione + NADP+ <-> Oxidized glutathione + H+ + NADPH | cytoplasm | 1.8.1.7 | HMPREF9687_RS07085 | -
Gamma-glutamyltransferase | L-cysteinylglycine + L-glutamate -> Reduced glutathione + H2O | cytoplasm | 2.3.2.2 | HMPREF9687_RS22360 or HMPREF9687_RS07470 | -

Genes: HMPREF9687_RS07470, HMPREF9687_RS22360, HMPREF9687_RS04315, HMPREF9687_RS19115, HMPREF9687_RS18845, HMPREF9687_RS02260, HMPREF9687_RS22740, HMPREF9687_RS26850, HMPREF9687_RS23280, HMPREF9687_RS12650, HMPREF9687_RS11860, HMPREF9687_RS17065, HMPREF9687_RS07085, HMPREF9687_RS09670

Subsystem: Glutathione metabolism